Nicotinate and nicotinamide metabolism - Lactobacillus helveticus H9
KEGG pathway lhh00760
Organism: Lactobacillus helveticus H9 (Prokaryotes > Bacteria > Bacilli > Lactobacillus)
Projected from a reference pathway through KEGG orthologs, so not all of it need apply to this organism.
Class: Metabolism > Metabolism of cofactors and vitamins

## NAD biosynthesis, aspartate => quinolinate => NAD (module M00115, partly present)
1. L-Aspartate => Iminoaspartate. Reaction R00481 or R07410 or R07407. No gene is listed for this step.
2. Iminoaspartate => Quinolinate. Reaction R04292. No gene is listed for this step.
3. Quinolinate => Nicotinate D-ribonucleotide. Nicotinate D-ribonucleotide + Diphosphate + CO2 <=> Quinolinate + 5-Phospho-alpha-D-ribose 1-diphosphate (R03348, EC 2.4.2.19). Catalysed by nicotinate-nucleotide pyrophosphorylase (carboxylating): nadC (LBH_1649).
4. Nicotinate D-ribonucleotide <=> Deamino-NAD+. ATP + Nicotinate D-ribonucleotide <=> Diphosphate + Deamino-NAD+ (R03005, EC 2.7.7.18). Catalysed by nicotinate-nucleotide adenylyltransferase: nadD (LBH_1333).
5. Deamino-NAD+ => NAD+. ATP + Deamino-NAD+ + Ammonia <=> AMP + Diphosphate + NAD+ (R00189, EC 6.3.1.5). Catalysed by NAD+ synthase: nadE (LBH_0435).

## Further reactions
Succinate semialdehyde => Succinate. Succinate semialdehyde + NAD+ + H2O <=> Succinate + NADH + H+ (R00713, EC 1.2.1.16). Catalysed by succinate-semialdehyde dehydrogenase / glutarate-semialdehyde dehydrogenase: LBH_1459.
Succinate semialdehyde => Succinate. Succinate semialdehyde + NADP+ + H2O <=> Succinate + NADPH + H+ (R00714, EC 1.2.1.16, 1.2.1.79). Catalysed by succinate-semialdehyde dehydrogenase / glutarate-semialdehyde dehydrogenase: LBH_1459.
Nicotinate D-ribonucleotide <=> Nicotinate. Nicotinate D-ribonucleotide + Diphosphate + ADP + Orthophosphate <=> Nicotinate + 5-Phospho-alpha-D-ribose 1-diphosphate + ATP + H2O + H+ (R01724, EC 6.3.4.21). Catalysed by nicotinate phosphoribosyltransferase: LBH_0434, LBH_0772.
Nicotinate D-ribonucleotide => Nicotinate D-ribonucleoside. Nicotinate D-ribonucleotide + H2O <=> Nicotinate D-ribonucleoside + Orthophosphate (R03346, EC 3.1.3.5). Catalysed by 5'-nucleotidase: LBH_0947.
Nicotinamide D-ribonucleotide <=> NAD+. ATP + Nicotinamide D-ribonucleotide <=> Diphosphate + NAD+ (R00137, EC 2.7.7.18). Catalysed by nicotinate-nucleotide adenylyltransferase: nadD.
NAD+ => NADP+. ATP + NAD+ <=> ADP + NADP+ (R00104, EC 2.7.1.23). Catalysed by NAD+ kinase: ppnK (LBH_0555).
Nicotinamide D-ribonucleotide => Nicotinamide-beta-riboside. Nicotinamide D-ribonucleotide + H2O <=> Nicotinamide-beta-riboside + Orthophosphate (R02323, EC 3.1.3.5). Catalysed by 5'-nucleotidase: LBH_0947.
